A KEGG organism pathway
Organism: Rhodoferax aquaticus (Prokaryotes > Bacteria > Betaproteobacteria > Rhodoferax) (part 3 of 8)
Genes are placed on KEGG's reference pathway by orthology. The organism may not use every step.

## Reaction sequence 22
2. Citrate <=> cis-Aconitate. Reaction R01325 (acnA, acnB), as in step 2 of reaction sequence 5.
3. cis-Aconitate <=> Isocitrate. Reaction R01900 (acnA, acnB), as in step 2 of reaction sequence 5.
4. Isocitrate <=> Glyoxylate. Isocitrate <=> Succinate + Glyoxylate (R00479, EC 4.1.3.1). Catalysed by isocitrate/methylisocitrate lyase: aceA (EXZ61_10820).
5. Acetyl-CoA + Glyoxylate <=> (S)-Malate. (S)-Malate + CoA <=> Acetyl-CoA + H2O + Glyoxylate (R00472, EC 2.3.3.9). Catalysed by malate synthase: EXZ61_03165.
6. (S)-Malate <=> Oxaloacetate. Reaction R00342 (EXZ61_15080), as in step 10 of reaction sequence 5.

## Reaction sequence 23
1. L-Aspartate <=> 4-Phospho-L-aspartate. Reaction R00480 (EXZ61_09875), as in step 1 of reaction sequence 11.
2. 4-Phospho-L-aspartate <=> L-Aspartate 4-semialdehyde. Reaction R02291 (EXZ61_06290, asd), as in step 2 of reaction sequence 11.
3. L-Aspartate 4-semialdehyde <=> L-Homoserine. L-Homoserine + NAD+ <=> L-Aspartate 4-semialdehyde + NADH + H+ (R01773, EC 1.1.1.3). Catalysed by homoserine dehydrogenase: EXZ61_01420, EXZ61_08575. Alternatively: L-Homoserine + NADP+ <=> L-Aspartate 4-semialdehyde + NADPH + H+ (R01775, EC 1.1.1.3). Catalysed by homoserine dehydrogenase: EXZ61_01420, EXZ61_08575.
4. L-Homoserine <=> O-Phospho-L-homoserine. ATP + L-Homoserine <=> ADP + O-Phospho-L-homoserine (R01771, EC 2.7.1.39). Catalysed by homoserine kinase type II: EXZ61_14540.
5. O-Phospho-L-homoserine <=> L-Threonine. O-Phospho-L-homoserine + H2O <=> L-Threonine + Orthophosphate (R01466, EC 4.2.3.1). Catalysed by threonine synthase: EXZ61_08580.

## Reaction sequence 24
1. UDP <=> dUDP. Reaction R02018 (EXZ61_05280, EXZ61_05275), as in step 7 of reaction sequence 15.
2. dUDP <=> dUTP. Reaction R02331 (EXZ61_11445), as in step 8 of reaction sequence 15.
3. dUTP <=> dUMP. dUTP + H2O <=> dUMP + Diphosphate (R02100, EC 3.6.1.23). Catalysed by dUTP diphosphatase: EXZ61_06860.
4. dUMP <=> dTMP. dUMP + 5,10-Methylenetetrahydrofolate <=> Dihydrofolate + dTMP (R02101, EC 2.1.1.45). Catalysed by thymidylate synthase: EXZ61_14075.
5. dTMP <=> dTDP. ATP + dTMP <=> ADP + dTDP (R02094, EC 2.7.4.9). Catalysed by dTMP kinase: EXZ61_10890.
6. dTDP <=> dTTP. ATP + dTDP <=> ADP + dTTP (R02093, EC 2.7.4.6). Catalysed by nucleoside-diphosphate kinase: EXZ61_11445.

## Reaction sequence 25 (genes listed for only part of it)
1. AMP <=> IMP. Reaction R00181. No gene is listed for this step.
2. IMP <=> Inosine. IMP + H2O <=> Inosine + Orthophosphate (R01126, EC 3.1.3.5). Catalysed by 5'-nucleotidase: EXZ61_17045; 5'/3'-nucleotidase: surE (EXZ61_08325); 5'-nucleotidase / UDP-sugar diphosphatase: EXZ61_16230.
3. From the substrate of step 1: AMP <=> Adenosine. AMP + H2O <=> Adenosine + Orthophosphate (R00183, EC 3.1.3.5). Catalysed by 5'-nucleotidase: EXZ61_17045; 5'/3'-nucleotidase: surE; 5'-nucleotidase / UDP-sugar diphosphatase: EXZ61_16230.
4. Adenosine <=> Inosine. Adenosine + H2O <=> Inosine + Ammonia (R01560, EC 3.5.4.4). Catalysed by purine-nucleoside/S-methyl-5'-thioadenosine phosphorylase / adenosine deaminase: pgeF (EXZ61_07865).
5. Inosine <=> Hypoxanthine. Inosine + Orthophosphate <=> Hypoxanthine + alpha-D-Ribose 1-phosphate (R01863, EC 2.4.2.1). Catalysed by purine-nucleoside phosphorylase: EXZ61_11805; purine-nucleoside/S-methyl-5'-thioadenosine phosphorylase / adenosine deaminase: pgeF; purine/pyrimidine-nucleoside phosphorylase: EXZ61_06640.
6. Hypoxanthine <=> Xanthine. Hypoxanthine + NAD+ + H2O <=> Xanthine + NADH + H+ (R01768, EC 1.17.1.4). Catalysed by xanthine dehydrogenase small subunit: xdhA (EXZ61_06430); xanthine dehydrogenase large subunit: xdhB (EXZ61_06425).
7. Xanthine <=> Urate. Xanthine + NAD+ + H2O <=> Urate + NADH + H+ (R02103, EC 1.17.1.4). Catalysed by xanthine dehydrogenase small subunit: xdhA; xanthine dehydrogenase large subunit: xdhB.

## Reaction sequence 26
1. L-Glutamate <=> N-Acetyl-L-glutamate. Acetyl-CoA + L-Glutamate <=> CoA + N-Acetyl-L-glutamate (R00259, EC 2.3.1.1). Catalysed by glutamate N-acetyltransferase / amino-acid N-acetyltransferase: argJ (EXZ61_16350); amino-acid N-acetyltransferase: EXZ61_09685; N-acetylglutamate synthase: EXZ61_12650; N-acetylglutamate synthase: EXZ61_13550.
2. N-Acetyl-L-glutamate <=> N-Acetyl-L-glutamate 5-phosphate. ATP + N-Acetyl-L-glutamate <=> ADP + N-Acetyl-L-glutamate 5-phosphate (R02649, EC 2.7.2.8). Catalysed by acetylglutamate kinase: argB (EXZ61_04085).
3. N-Acetyl-L-glutamate 5-phosphate <=> N-Acetyl-L-glutamate 5-semialdehyde. N-Acetyl-L-glutamate 5-semialdehyde + Orthophosphate + NADP+ <=> N-Acetyl-L-glutamate 5-phosphate + NADPH + H+ (R03443, EC 1.2.1.38). Catalysed by N-acetyl-gamma-glutamyl-phosphate reductase: argC (EXZ61_01045).
4. N-Acetyl-L-glutamate 5-semialdehyde <=> N-Acetylornithine. N-Acetylornithine + 2-Oxoglutarate <=> N-Acetyl-L-glutamate 5-semialdehyde + L-Glutamate (R02283, EC 2.6.1.11). Catalysed by acetylornithine/N-succinyldiaminopimelate aminotransferase: EXZ61_07215.
5. N-Acetylornithine <=> L-Ornithine. N-Acetylornithine + L-Glutamate <=> L-Ornithine + N-Acetyl-L-glutamate (R02282, EC 2.3.1.35). Catalysed by glutamate N-acetyltransferase / amino-acid N-acetyltransferase: argJ.

## Reaction sequence 27
1. IMP <=> Xanthosine 5'-phosphate. IMP + NAD+ + H2O <=> Xanthosine 5'-phosphate + NADH + H+ (R01130, EC 1.1.1.205). Catalysed by IMP dehydrogenase: guaB (EXZ61_09665).
2. Xanthosine 5'-phosphate <=> GMP. ATP + Xanthosine 5'-phosphate + Ammonia <=> AMP + Diphosphate + GMP (R01230, EC 6.3.5.2). Catalysed by GMP synthase (glutamine-hydrolysing): guaA (EXZ61_09670). Alternatively: ATP + Xanthosine 5'-phosphate + L-Glutamine + H2O <=> AMP + Diphosphate + GMP + L-Glutamate (R01231, EC 6.3.5.2). Catalysed by GMP synthase (glutamine-hydrolysing): guaA.
3. GMP <=> GDP. ATP + GMP <=> ADP + GDP (R00332, EC 2.7.4.8). Catalysed by guanylate kinase: EXZ61_04990.
4. GDP <=> GTP. ATP + GDP <=> ADP + GTP (R00330, EC 2.7.4.6). Catalysed by nucleoside-diphosphate kinase: EXZ61_11445.

## Reaction sequence 28
1. UMP <=> UDP. ATP + UMP <=> ADP + UDP (R00158, EC 2.7.4.22). Catalysed by uridylate kinase: EXZ61_09095.
2. UDP <=> UTP. ATP + UDP <=> ADP + UTP (R00156, EC 2.7.4.6). Catalysed by nucleoside-diphosphate kinase: EXZ61_11445.
3. UTP <=> CTP. ATP + UTP + Ammonia <=> ADP + Orthophosphate + CTP (R00571, EC 6.3.4.2). Catalysed by CTP synthase: EXZ61_06850. Alternatively: ATP + UTP + L-Glutamine + H2O <=> ADP + Orthophosphate + CTP + L-Glutamate (R00573, EC 6.3.4.2). Catalysed by CTP synthase: EXZ61_06850.
4. CTP <=> CDP. ATP + CDP <=> ADP + CTP (R00570, EC 2.7.4.6). Catalysed by nucleoside-diphosphate kinase: EXZ61_11445.

## Reaction sequence 29
1. Sedoheptulose 7-phosphate <=> D-glycero-beta-D-manno-Heptose 7-phosphate (R05645, EC 5.3.1.28). Catalysed by D-sedoheptulose 7-phosphate isomerase: EXZ61_12645, EXZ61_19630.
2. D-glycero-beta-D-manno-Heptose 7-phosphate <=> D-glycero-beta-D-manno-Heptose 1,7-bisphosphate. ATP + D-glycero-beta-D-manno-Heptose 7-phosphate <=> ADP + D-glycero-beta-D-manno-Heptose 1,7-bisphosphate (R05646, EC 2.7.1.167). Catalysed by D-glycero-beta-D-manno-heptose-7-phosphate kinase: rfaE1 (EXZ61_14365).
3. D-glycero-beta-D-manno-Heptose 1,7-bisphosphate <=> D-glycero-beta-D-manno-Heptose 1-phosphate. D-glycero-beta-D-manno-Heptose 1,7-bisphosphate + H2O <=> D-glycero-beta-D-manno-Heptose 1-phosphate + Orthophosphate (R05647, EC 3.1.3.82). Catalysed by D-glycero-D-manno-heptose 1,7-bisphosphate phosphatase: gmhB (EXZ61_18710).
4. D-glycero-beta-D-manno-Heptose 1-phosphate <=> ADP-D-glycero-beta-D-manno-heptose. ATP + D-glycero-beta-D-manno-Heptose 1-phosphate <=> Diphosphate + ADP-D-glycero-beta-D-manno-heptose (R05644, EC 2.7.7.70). Catalysed by D-glycero-beta-D-manno-heptose 1-phosphate adenylyltransferase: rfaE2 (EXZ61_02190).
5. ADP-D-glycero-beta-D-manno-heptose <=> ADP-L-glycero-beta-D-manno-heptose (R05176, EC 5.1.3.20). Catalysed by ADP-L-glycero-D-manno-heptose 6-epimerase: rfaD (EXZ61_14370).

## Reaction sequence 30
1. L-Histidine <=> Urocanate. L-Histidine <=> Urocanate + Ammonia (R01168, EC 4.3.1.3). Catalysed by histidine ammonia-lyase: hutH (EXZ61_10630).
2. Urocanate <=> 4-Imidazolone-5-propanoate. 4-Imidazolone-5-propanoate <=> Urocanate + H2O (R02914, EC 4.2.1.49). Catalysed by urocanate hydratase: EXZ61_10635.
3. 4-Imidazolone-5-propanoate <=> N-Formimino-L-glutamate. 4-Imidazolone-5-propanoate + H2O <=> N-Formimino-L-glutamate (R02288, EC 3.5.2.7). Catalysed by imidazolonepropionase: EXZ61_10655.
4. N-Formimino-L-glutamate <=> N-Formyl-L-glutamate. N-Formimino-L-glutamate + H2O <=> N-Formyl-L-glutamate + Ammonia (R02286, EC 3.5.3.13). Catalysed by formimidoylglutamate deiminase: EXZ61_10665.
5. N-Formyl-L-glutamate <=> L-Glutamate. N-Formyl-L-glutamate + H2O <=> Formate + L-Glutamate (R00525, EC 3.5.1.68). Catalysed by N-formylglutamate deformylase: hutG (EXZ61_10660).

## Reaction sequence 31
1. L-Aspartate <=> Iminoaspartate. L-Aspartate + Oxygen <=> Iminoaspartate + Hydrogen peroxide (R00481, EC 1.4.3.16). Catalysed by L-aspartate oxidase: EXZ61_06140.
2. Iminoaspartate <=> Quinolinate. Quinolinate + 2 H2O + Orthophosphate <=> Iminoaspartate + Glycerone phosphate (R04292, EC 2.5.1.72). Catalysed by quinolinate synthase: nadA (EXZ61_06030).
3. Quinolinate <=> Nicotinate D-ribonucleotide. Nicotinate D-ribonucleotide + Diphosphate + CO2 <=> Quinolinate + 5-Phospho-alpha-D-ribose 1-diphosphate (R03348, EC 2.4.2.19). Catalysed by nicotinate-nucleotide pyrophosphorylase (carboxylating): nadC (EXZ61_06025).
4. Nicotinate D-ribonucleotide <=> Deamino-NAD+. ATP + Nicotinate D-ribonucleotide <=> Diphosphate + Deamino-NAD+ (R03005, EC 2.7.7.1, 2.7.7.18). Catalysed by nicotinate-nucleotide adenylyltransferase: nadD (EXZ61_08970); HTH-type transcriptional regulator, transcriptional repressor of NAD biosynthesis genes: EXZ61_17305; bifunctional NMN adenylyltransferase/nudix hydrolase: EXZ61_17295.
5. Deamino-NAD+ <=> NAD+. ATP + Deamino-NAD+ + L-Glutamine + H2O <=> AMP + Diphosphate + NAD+ + L-Glutamate (R00257, EC 6.3.5.1). Catalysed by NAD+ synthase (glutamine-hydrolysing): EXZ61_12130, EXZ61_17300.

## Reaction sequence 32
1. Pantothenate <=> D-4'-Phosphopantothenate. ATP + Pantothenate <=> ADP + D-4'-Phosphopantothenate (R03018, EC 2.7.1.33). Catalysed by type III pantothenate kinase: EXZ61_19705.
2. D-4'-Phosphopantothenate <=> (R)-4'-Phosphopantothenoyl-L-cysteine. CTP + D-4'-Phosphopantothenate + L-Cysteine <=> CMP + Diphosphate + (R)-4'-Phosphopantothenoyl-L-cysteine (R04231, EC 6.3.2.5). Catalysed by phosphopantothenoylcysteine decarboxylase / phosphopantothenate---cysteine ligase: coaBC (EXZ61_06855).
3. (R)-4'-Phosphopantothenoyl-L-cysteine <=> Pantetheine 4'-phosphate. (R)-4'-Phosphopantothenoyl-L-cysteine <=> Pantetheine 4'-phosphate + CO2 (R03269, EC 4.1.1.36). Catalysed by phosphopantothenoylcysteine decarboxylase / phosphopantothenate---cysteine ligase: coaBC.
4. Pantetheine 4'-phosphate <=> Dephospho-CoA. ATP + Pantetheine 4'-phosphate <=> Diphosphate + Dephospho-CoA (R03035, EC 2.7.7.3). Catalysed by pantetheine-phosphate adenylyltransferase: EXZ61_04800.
5. Dephospho-CoA <=> CoA. ATP + Dephospho-CoA <=> ADP + CoA (R00130, EC 2.7.1.24). Catalysed by dephospho-CoA kinase: EXZ61_16325.

## Reaction sequence 33
1. D-Galactonate <=> 2-Dehydro-3-deoxy-D-galactonate. D-Galactonate <=> 2-Dehydro-3-deoxy-D-galactonate + H2O (R03033, EC 4.2.1.6). Catalysed by galactonate dehydratase: EXZ61_07295.
2. 2-Dehydro-3-deoxy-D-galactonate <=> 2-Dehydro-3-deoxy-6-phospho-D-galactonate. ATP + 2-Dehydro-3-deoxy-D-galactonate <=> ADP + 2-Dehydro-3-deoxy-6-phospho-D-galactonate (R03387, EC 2.7.1.58). Catalysed by 2-dehydro-3-deoxygalactonokinase: EXZ61_19610.
3. 2-Dehydro-3-deoxy-6-phospho-D-galactonate <=> D-Glyceraldehyde 3-phosphate. 2-Dehydro-3-deoxy-6-phospho-D-galactonate <=> Pyruvate + D-Glyceraldehyde 3-phosphate (R01064, EC 4.1.2.21). Catalysed by 2-dehydro-3-deoxyphosphogalactonate aldolase: EXZ61_19615.
4. D-Glyceraldehyde 3-phosphate <=> 3-Phospho-D-glyceroyl phosphate. Reaction R01061 (gap), as in step 6 of reaction sequence 10.
5. 3-Phospho-D-glyceroyl phosphate <=> 3-Phospho-D-glycerate. Reaction R01512 (EXZ61_02090), as in step 7 of reaction sequence 10.

## Reaction sequence 34
1. GTP <=> (8S)-3',8-Cyclo-7,8-dihydroguanosine 5'-triphosphate. GTP + S-Adenosyl-L-methionine + Reduced acceptor <=> (8S)-3',8-Cyclo-7,8-dihydroguanosine 5'-triphosphate + 5'-Deoxyadenosine + L-Methionine + Acceptor (R09394, EC 4.1.99.22). Catalysed by GTP 3',8-cyclase: moaA (EXZ61_12190).
2. (8S)-3',8-Cyclo-7,8-dihydroguanosine 5'-triphosphate <=> Precursor Z. (8S)-3',8-Cyclo-7,8-dihydroguanosine 5'-triphosphate + H2O <=> Precursor Z + Diphosphate (R11372, EC 4.6.1.17). Catalysed by cyclic pyranopterin monophosphate synthase: moaC (EXZ61_05165).
3. Precursor Z <=> Molybdopterin. Precursor Z + 2 Thiocarboxy-[sulfur-carrier protein] <=> Molybdopterin + 2 Sulfur-carrier protein (R09395, EC 2.8.1.12). Catalysed by molybdopterin synthase catalytic subunit: EXZ61_08600.
4. Molybdopterin <=> Adenylated molybdopterin. ATP + Molybdopterin <=> Diphosphate + Adenylated molybdopterin (R09726, EC 2.7.7.75). Catalysed by molybdopterin adenylyltransferase: EXZ61_12740.
5. Adenylated molybdopterin <=> Molybdoenzyme molybdenum cofactor. Adenylated molybdopterin + Molybdate <=> Molybdoenzyme molybdenum cofactor + AMP + H2O (R09735, EC 2.10.1.1). Catalysed by molybdopterin molybdotransferase: EXZ61_08585.

## Reaction sequence 35
1. IMP <=> N6-(1,2-Dicarboxyethyl)-AMP. GTP + IMP + L-Aspartate <=> GDP + Orthophosphate + N6-(1,2-Dicarboxyethyl)-AMP (R01135, EC 6.3.4.4). Catalysed by adenylosuccinate synthase: EXZ61_11375.
2. N6-(1,2-Dicarboxyethyl)-AMP <=> AMP. N6-(1,2-Dicarboxyethyl)-AMP <=> Fumarate + AMP (R01083, EC 4.3.2.2). Catalysed by adenylosuccinate lyase: EXZ61_01125.
3. AMP <=> ADP. ATP + AMP <=> 2 ADP (R00127, EC 2.7.4.3). Catalysed by adenylate kinase: EXZ61_07615.
4. ADP <=> ATP. ATP + NDP <=> ADP + Nucleoside triphosphate (R00331, EC 2.7.4.6). Catalysed by nucleoside-diphosphate kinase: EXZ61_11445.

## Reaction sequence 36
1. L-Arginine <=> Agmatine. L-Arginine <=> Agmatine + CO2 (R00566, EC 4.1.1.19). Catalysed by arginine decarboxylase: EXZ61_09575.
2. Agmatine <=> Putrescine. Agmatine + H2O <=> Putrescine + Urea (R01157, EC 3.5.3.11). Catalysed by agmatinase: speB (EXZ61_10760).
3. New starting compound: S-Adenosyl-L-methionine <=> S-Adenosylmethioninamine. S-Adenosyl-L-methionine + H+ <=> S-Adenosylmethioninamine + CO2 (R00178, EC 4.1.1.50). Catalysed by S-adenosylmethionine decarboxylase: speD (EXZ61_03050).
4. S-Adenosylmethioninamine + Putrescine <=> Spermidine. S-Adenosylmethioninamine + Putrescine <=> 5'-Methylthioadenosine + Spermidine (R01920, EC 2.5.1.16). Catalysed by spermidine synthase: EXZ61_01675, EXZ61_03060.

## Reaction sequence 37
1. D-Ribulose 5-phosphate <=> D-Arabinose 5-phosphate. D-Arabinose 5-phosphate <=> D-Ribulose 5-phosphate (R01530, EC 5.3.1.13). Catalysed by arabinose-5-phosphate isomerase: EXZ61_21795.
2. D-Arabinose 5-phosphate <=> 3-Deoxy-D-manno-octulosonate 8-phosphate. 3-Deoxy-D-manno-octulosonate 8-phosphate + Orthophosphate <=> Phosphoenolpyruvate + D-Arabinose 5-phosphate + H2O (R03254, EC 2.5.1.55). Catalysed by 2-dehydro-3-deoxyphosphooctonate aldolase (KDO 8-P synthase): EXZ61_06845.
3. 3-Deoxy-D-manno-octulosonate 8-phosphate <=> 3-Deoxy-D-manno-octulosonate. 3-Deoxy-D-manno-octulosonate 8-phosphate + H2O <=> 3-Deoxy-D-manno-octulosonate + Orthophosphate (R03350, EC 3.1.3.45). Catalysed by 3-deoxy-D-manno-octulosonate 8-phosphate phosphatase (KDO 8-P phosphatase): EXZ61_21790.
4. 3-Deoxy-D-manno-octulosonate <=> CMP-3-deoxy-D-manno-octulosonate. CTP + 3-Deoxy-D-manno-octulosonate <=> Diphosphate + CMP-3-deoxy-D-manno-octulosonate (R03351, EC 2.7.7.38). Catalysed by 3-deoxy-manno-octulosonate cytidylyltransferase (CMP-KDO synthetase): EXZ61_07620.

## Reaction sequence 38
1. beta-D-Glucose 6-phosphate <=> D-Glucono-1,5-lactone 6-phosphate. Reaction R02736 (zwf), as in step 1 of reaction sequence 4.
2. D-Glucono-1,5-lactone 6-phosphate <=> 6-Phospho-D-gluconate. Reaction R02035 (EXZ61_08890), as in step 2 of reaction sequence 4.
3. 6-Phospho-D-gluconate <=> 2-Dehydro-3-deoxy-6-phospho-D-gluconate. 6-Phospho-D-gluconate <=> 2-Dehydro-3-deoxy-6-phospho-D-gluconate + H2O (R02036, EC 4.2.1.12). Catalysed by phosphogluconate dehydratase: EXZ61_10530.
4. 2-Dehydro-3-deoxy-6-phospho-D-gluconate <=> D-Glyceraldehyde 3-phosphate + Pyruvate (R05605, EC 4.1.2.14). Catalysed by 2-dehydro-3-deoxyphosphogluconate aldolase / (4S)-4-hydroxy-2-oxoglutarate aldolase: eda (EXZ61_10535).

## Reaction sequence 39
1. Glycine + Lipoylprotein <=> [Protein]-S8-aminomethyldihydrolipoyllysine + CO2 (R03425, EC 1.4.4.2). Catalysed by glycine cleavage system P protein (glycine dehydrogenase): gcvP (EXZ61_12365).
2. [Protein]-S8-aminomethyldihydrolipoyllysine + Tetrahydrofolate <=> Dihydrolipoylprotein + 5,10-Methylenetetrahydrofolate + Ammonia (R04125, EC 2.1.2.10). Catalysed by glycine cleavage system T protein (aminomethyltransferase): gcvT (EXZ61_12355).
3. Dihydrolipoylprotein <=> Lipoylprotein. Dihydrolipoylprotein + NAD+ <=> Lipoylprotein + NADH + H+ (R03815, EC 1.8.1.4). Catalysed by dihydrolipoyl dehydrogenase: lpdA, EXZ61_21640.
4. From the substrate of step 2: Glycine + Tetrahydrofolate <=> Ammonia + 5,10-Methylenetetrahydrofolate. Glycine + Tetrahydrofolate + NAD+ <=> 5,10-Methylenetetrahydrofolate + Ammonia + CO2 + NADH + H+ (R01221, EC 1.4.1.27). Catalysed by glycine cleavage system P protein (glycine dehydrogenase): gcvP; dihydrolipoyl dehydrogenase: lpdA, EXZ61_21640; glycine cleavage system T protein (aminomethyltransferase): gcvT; glycine cleavage system H protein: gcvH (EXZ61_12360).

## Reaction sequence 40
1. 3-Methyl-2-oxobutanoic acid + Acetyl-CoA <=> alpha-Isopropylmalate. alpha-Isopropylmalate + CoA <=> Acetyl-CoA + 3-Methyl-2-oxobutanoic acid + H2O (R01213, EC 2.3.3.13). Catalysed by 2-isopropylmalate synthase: leuA (EXZ61_05795), EXZ61_12070.
2. alpha-Isopropylmalate => (2R,3S)-3-Isopropylmalate. alpha-Isopropylmalate <=> 2-Isopropylmaleate + H2O (R03968, EC 4.2.1.33). Catalysed by 3-isopropylmalate/(R)-2-methylmalate dehydratase large subunit: leuC (EXZ61_15125); 3-isopropylmalate/(R)-2-methylmalate dehydratase small subunit: leuD (EXZ61_15135). Then: (2R,3S)-3-Isopropylmalate <=> 2-Isopropylmaleate + H2O (R04001, EC 4.2.1.33). Catalysed by 3-isopropylmalate/(R)-2-methylmalate dehydratase large subunit: leuC; 3-isopropylmalate/(R)-2-methylmalate dehydratase small subunit: leuD.
3. (2R,3S)-3-Isopropylmalate <=> 4-Methyl-2-oxopentanoate. (2R,3S)-3-Isopropylmalate + NAD+ <=> (2S)-2-Isopropyl-3-oxosuccinate + NADH + H+ (R04426, EC 1.1.1.85). Catalysed by 3-isopropylmalate dehydrogenase: leuB (EXZ61_15140). Then: 4-Methyl-2-oxopentanoate + CO2 <=> (2S)-2-Isopropyl-3-oxosuccinate (R01652). Non-enzymatic.

## Reaction sequence 41 (genes listed for only part of it)
1. Acetyl-CoA <=> Malonyl-CoA. ATP + Acetyl-CoA + HCO3- <=> ADP + Orthophosphate + Malonyl-CoA (R00742, EC 6.4.1.2). Catalysed by acetyl-CoA carboxylase, biotin carboxylase subunit: accC (EXZ61_05255); acetyl-CoA carboxylase carboxyl transferase subunit alpha: EXZ61_08770; acetyl-CoA carboxylase carboxyl transferase subunit beta: EXZ61_15175; acetyl-CoA carboxylase biotin carboxyl carrier protein: EXZ61_05250.
2. Malonyl-CoA <=> Malonyl-[acyl-carrier protein]. Malonyl-CoA + Acyl-carrier protein <=> CoA + Malonyl-[acyl-carrier protein] (R01626, EC 2.3.1.39). Catalysed by [acyl-carrier-protein] S-malonyltransferase: fabD (EXZ61_15310).
3. From the substrate of step 1: Acetyl-CoA <=> Acetyl-[acyl-carrier protein]. Reaction R01624. No gene is listed for this step.
4. Acetyl-[acyl-carrier protein] + Malonyl-[acyl-carrier protein] <=> Acetoacetyl-[acp]. Reaction R04355 (fabF), as in step 1 of reaction sequence 1.
- Alternative to steps 3-4: Acetyl-CoA + Malonyl-[acyl-carrier protein] <=> Acetoacetyl-[acp]. Acetyl-CoA + Malonyl-[acyl-carrier protein] <=> Acetoacetyl-[acp] + CoA + CO2 (R10707, EC 2.3.1.180). Catalysed by 3-oxoacyl-[acyl-carrier-protein] synthase III: EXZ61_15315.

## Reaction sequence 42
1. D-Glucose 1-phosphate <=> dTDP-glucose. dTTP + D-Glucose 1-phosphate <=> Diphosphate + dTDP-glucose (R02328, EC 2.7.7.24). Catalysed by glucose-1-phosphate thymidylyltransferase: rfbA (EXZ61_02900), rfbA (EXZ61_10490).
2. dTDP-glucose <=> dTDP-4-oxo-6-deoxy-D-glucose. dTDP-glucose <=> dTDP-4-oxo-6-deoxy-D-glucose + H2O (R06513, EC 4.2.1.46). Catalysed by dTDP-glucose 4,6-dehydratase: rfbB (EXZ61_02910), rfbB (EXZ61_10480).
3. dTDP-4-oxo-6-deoxy-D-glucose <=> dTDP-4-dehydro-beta-L-rhamnose (R06514, EC 5.1.3.13). Catalysed by dTDP-4-dehydrorhamnose 3,5-epimerase: rfbC (EXZ61_02895), rfbC (EXZ61_10495).
4. dTDP-4-dehydro-beta-L-rhamnose <=> dTDP-L-rhamnose. dTDP-L-rhamnose + NADP+ <=> dTDP-4-dehydro-beta-L-rhamnose + NADPH + H+ (R02777, EC 1.1.1.133). Catalysed by dTDP-4-dehydrorhamnose reductase: EXZ61_02905, EXZ61_10485, EXZ61_14180.

## Reaction sequence 43
1. Octanoyl-[acp] <=> [Lipoyl-carrier protein E2]-N6-octanoyl-L-lysine. Octanoyl-[acp] + Lipoyl-carrier protein E2 <=> [Lipoyl-carrier protein E2]-N6-octanoyl-L-lysine + Acyl-carrier protein (R12427, EC 2.3.1.181). Catalysed by lipoyl(octanoyl) transferase: lipB (EXZ61_20310).
2. [Lipoyl-carrier protein E2]-N6-octanoyl-L-lysine <=> Enzyme N6-(dihydrolipoyl)lysine. [Lipoyl-carrier protein E2]-N6-octanoyl-L-lysine + [Fe-S] cluster scaffold protein carrying a [4Fe-4S]2+ cluster + 2 S-Adenosyl-L-methionine + 2 Reduced [2Fe-2S] ferredoxin + 8 H+ <=> Enzyme N6-(dihydrolipoyl)lysine + [Fe-S] cluster scaffold protein + 2 Hydrogen sulfide + 4 Fe2+ + 2 L-Methionine + 2 5'-Deoxyadenosine + 2 Oxidized [2Fe-2S] ferredoxin (R12423, EC 2.8.1.8). Catalysed by lipoyl synthase: lipA (EXZ61_20315).
3. From the substrate of step 1: Octanoyl-[acp] <=> [Glycine cleavage system H]-N6-octanoyl-L-lysine. Octanoyl-[acp] + Glycine cleavage system H <=> [Glycine cleavage system H]-N6-octanoyl-L-lysine + Acyl-carrier protein (R12428, EC 2.3.1.181). Catalysed by lipoyl(octanoyl) transferase: lipB.
4. [Glycine cleavage system H]-N6-octanoyl-L-lysine <=> Dihydrolipoylprotein. [Glycine cleavage system H]-N6-octanoyl-L-lysine + [Fe-S] cluster scaffold protein carrying a [4Fe-4S]2+ cluster + 2 S-Adenosyl-L-methionine + 2 Reduced [2Fe-2S] ferredoxin + 8 H+ <=> Dihydrolipoylprotein + [Fe-S] cluster scaffold protein + 2 Hydrogen sulfide + 4 Fe2+ + 2 L-Methionine + 2 5'-Deoxyadenosine + 2 Oxidized [2Fe-2S] ferredoxin (R12424, EC 2.8.1.8). Catalysed by lipoyl synthase: lipA.

## Reaction sequence 44
1. GMP <=> Guanosine. GMP + H2O <=> Guanosine + Orthophosphate (R01227, EC 3.1.3.5). Catalysed by 5'-nucleotidase: EXZ61_17045; 5'/3'-nucleotidase: surE; 5'-nucleotidase / UDP-sugar diphosphatase: EXZ61_16230.
2. Guanosine <=> Guanine. Guanosine + Orthophosphate <=> Guanine + alpha-D-Ribose 1-phosphate (R02147, EC 2.4.2.1). Catalysed by purine-nucleoside phosphorylase: EXZ61_11805; purine-nucleoside/S-methyl-5'-thioadenosine phosphorylase / adenosine deaminase: pgeF; purine/pyrimidine-nucleoside phosphorylase: EXZ61_06640.
3. Guanine <=> Xanthine. Guanine + H2O <=> Xanthine + Ammonia (R01676, EC 3.5.4.3). Catalysed by guanine deaminase: guaD (EXZ61_06465).
4. Xanthine <=> Urate. Reaction R02103 (xdhA, xdhB), as in step 7 of reaction sequence 25.

## Reaction sequence 45
1. 1,6-Anhydro-N-acetyl-beta-muramate <=> N-Acetylmuramic acid 6-phosphate. ATP + 1,6-Anhydro-N-acetyl-beta-muramate + H2O <=> ADP + N-Acetylmuramic acid 6-phosphate (R12755, EC 2.7.1.170). Catalysed by anhydro-N-acetylmuramic acid kinase: EXZ61_18340.
2. N-Acetylmuramic acid 6-phosphate <=> N-Acetylmuramate. N-Acetylmuramic acid 6-phosphate + H2O <=> N-Acetylmuramate + Orthophosphate (R11785, EC 3.1.3.105). Catalysed by N-acetyl-D-muramate 6-phosphate phosphatase: EXZ61_14305.
3. N-Acetylmuramate <=> N-Acetylmuramic acid alpha-1-phosphate. N-Acetylmuramate + ATP <=> N-Acetylmuramic acid alpha-1-phosphate + ADP (R11024, EC 2.7.1.221). Catalysed by N-acetylmuramate 1-kinase: EXZ61_20105.
4. N-Acetylmuramic acid alpha-1-phosphate <=> UDP-N-acetylmuramate. N-Acetylmuramic acid alpha-1-phosphate + UTP <=> UDP-N-acetylmuramate + Diphosphate (R11025, EC 2.7.7.99). Catalysed by N-acetyl-alpha-D-muramate 1-phosphate uridylyltransferase: EXZ61_01725.

## Reaction sequence 46
1. 3-Phospho-D-glycerate <=> 3-Phosphonooxypyruvate. 3-Phospho-D-glycerate + NAD+ <=> 3-Phosphonooxypyruvate + NADH + H+ (R01513, EC 1.1.1.95). Catalysed by D-3-phosphoglycerate dehydrogenase / 2-oxoglutarate reductase: EXZ61_07595.
2. 3-Phosphonooxypyruvate <=> O-Phospho-L-serine. O-Phospho-L-serine + 2-Oxoglutarate <=> 3-Phosphonooxypyruvate + L-Glutamate (R04173, EC 2.6.1.52). Catalysed by phosphoserine aminotransferase: serC (EXZ61_14325).
3. O-Phospho-L-serine <=> L-Serine. O-Phospho-L-serine + H2O <=> L-Serine + Orthophosphate (R00582, EC 3.1.3.3). Catalysed by phosphoserine phosphatase: serB (EXZ61_08800).

## Reaction sequence 47
1. Chorismate <=> Prephenate (R01715, EC 5.4.99.5). Catalysed by chorismate mutase / prephenate dehydratase: pheA (EXZ61_14330).
2. Prephenate <=> Phenylpyruvate. Prephenate <=> Phenylpyruvate + H2O + CO2 (R01373, EC 4.2.1.51). Catalysed by chorismate mutase / prephenate dehydratase: pheA.
3. Phenylpyruvate <=> L-Phenylalanine. L-Phenylalanine + 2-Oxoglutarate <=> Phenylpyruvate + L-Glutamate (R00694, EC 2.6.1.57, 2.6.1.9). Catalysed by histidinol-phosphate aminotransferase: EXZ61_08090, EXZ61_16475; aromatic-amino-acid transaminase: EXZ61_07760.

## Reaction sequence 48
1. Chorismate <=> Prephenate. Reaction R01715 (pheA), as in step 1 of reaction sequence 47.
2. Prephenate <=> 3-(4-Hydroxyphenyl)pyruvate. Prephenate + NAD+ <=> 3-(4-Hydroxyphenyl)pyruvate + CO2 + NADH + H+ (R01728, EC 1.3.1.12). Catalysed by prephenate dehydrogenase: EXZ61_14335.
3. 3-(4-Hydroxyphenyl)pyruvate <=> L-Tyrosine. L-Tyrosine + 2-Oxoglutarate <=> 3-(4-Hydroxyphenyl)pyruvate + L-Glutamate (R00734, EC 2.6.1.57, 2.6.1.9). Catalysed by histidinol-phosphate aminotransferase: EXZ61_08090, EXZ61_16475; aromatic-amino-acid transaminase: EXZ61_07760.

## Reaction sequence 49
1. L-Glutamate <=> L-Glutamyl 5-phosphate. ATP + L-Glutamate <=> ADP + L-Glutamyl 5-phosphate (R00239, EC 2.7.2.11). Catalysed by glutamate 5-kinase: EXZ61_16285.
2. L-Glutamyl 5-phosphate <=> L-Glutamate 5-semialdehyde. L-Glutamate 5-semialdehyde + Orthophosphate + NADP+ <=> L-Glutamyl 5-phosphate + NADPH + H+ (R03313, EC 1.2.1.41). Catalysed by glutamate-5-semialdehyde dehydrogenase: EXZ61_02835.
3. L-Glutamate 5-semialdehyde <=> (S)-1-Pyrroline-5-carboxylate. L-Glutamate 5-semialdehyde <=> (S)-1-Pyrroline-5-carboxylate + H2O (R03314). Non-enzymatic.
4. (S)-1-Pyrroline-5-carboxylate <=> L-Proline. L-Proline + NADP+ <=> (S)-1-Pyrroline-5-carboxylate + NADPH + H+ (R01251, EC 1.5.1.2). Catalysed by pyrroline-5-carboxylate reductase: EXZ61_03190.

## Reaction sequence 50
1. Choline <=> Betaine aldehyde. Choline + Acceptor <=> Betaine aldehyde + Reduced acceptor (R01025, EC 1.1.99.1). Catalysed by choline dehydrogenase: betA (EXZ61_17815).
2. Betaine aldehyde <=> Betaine. Betaine aldehyde + NAD+ + H2O <=> Betaine + NADH + 2 H+ (R02565, EC 1.2.1.8). Catalysed by betaine-aldehyde dehydrogenase: betB (EXZ61_17810). Alternatively: Betaine aldehyde + NADP+ + H2O <=> Betaine + NADPH + 2 H+ (R02566, EC 1.2.1.8). Catalysed by betaine-aldehyde dehydrogenase: betB.

## Reaction sequence 51
1. Nitrate <=> Nitrite. Nitrite + Acceptor + H2O <=> Nitrate + Reduced acceptor (R00798, EC 1.7.99.-). Catalysed by assimilatory nitrate reductase catalytic subunit: EXZ61_17705.
2. Nitrite <=> Ammonia. Ammonia + 3 NAD+ + 2 H2O <=> Nitrite + 3 NADH + 3 H+ (R00787, EC 1.7.1.4). Catalysed by nitrite reductase [NAD(P)H] small subunit: nirD (EXZ61_17700); nitrite reductase [NAD(P)H] large subunit: EXZ61_17695. Alternatively: Ammonia + 3 NADP+ + 2 H2O <=> Nitrite + 3 NADPH + 3 H+ (R00789, EC 1.7.1.4). Catalysed by nitrite reductase [NAD(P)H] small subunit: nirD; nitrite reductase [NAD(P)H] large subunit: EXZ61_17695.

## Reaction sequence 52
1. Phosphatidate <=> CDP-diacylglycerol. CTP + Phosphatidate <=> Diphosphate + CDP-diacylglycerol (R01799, EC 2.7.7.41). Catalysed by phosphatidate cytidylyltransferase: EXZ61_05185, EXZ61_09110.
2. CDP-diacylglycerol <=> Phosphatidylserine. CDP-diacylglycerol + L-Serine <=> CMP + Phosphatidylserine (R01800, EC 2.7.8.8). Catalysed by CDP-diacylglycerol---serine O-phosphatidyltransferase: pssA (EXZ61_12075), pssA (EXZ61_21450).
3. Phosphatidylserine <=> Phosphatidylethanolamine. Phosphatidylserine <=> Phosphatidylethanolamine + CO2 (R02055, EC 4.1.1.65). Catalysed by phosphatidylserine decarboxylase: psd (EXZ61_01765).

## Reaction sequence 53
1. Carbamoyl phosphate + L-Ornithine <=> L-Citrulline. Carbamoyl phosphate + L-Ornithine <=> Orthophosphate + L-Citrulline (R01398, EC 2.1.3.3). Catalysed by ornithine carbamoyltransferase: argF (EXZ61_07210).
2. L-Citrulline + L-Aspartate <=> N-(L-Arginino)succinate. ATP + L-Citrulline + L-Aspartate <=> AMP + Diphosphate + N-(L-Arginino)succinate (R01954, EC 6.3.4.5). Catalysed by argininosuccinate synthase: argG (EXZ61_06635).
3. N-(L-Arginino)succinate <=> L-Arginine + Fumarate. N-(L-Arginino)succinate <=> Fumarate + L-Arginine (R01086, EC 4.3.2.1). Catalysed by argininosuccinate lyase: argH (EXZ61_15410).

## Reaction sequence 54
1. D-Fructose 6-phosphate <=> D-Mannose 6-phosphate. D-Mannose 6-phosphate <=> D-Fructose 6-phosphate (R00772, EC 5.3.1.8). Catalysed by mannose-6-phosphate isomerase: EXZ61_13515, EXZ61_18210; mannose-1-phosphate guanylyltransferase / mannose-6-phosphate isomerase: EXZ61_10435.
2. D-Mannose 6-phosphate <=> D-Mannose 1-phosphate (R01818, EC 5.4.2.8). Catalysed by phosphomannomutase: EXZ61_06710.
3. D-Mannose 1-phosphate <=> GDP-mannose. GTP + D-Mannose 1-phosphate <=> Diphosphate + GDP-mannose (R00885, EC 2.7.7.13). Catalysed by mannose-1-phosphate guanylyltransferase: EXZ61_10545; mannose-1-phosphate guanylyltransferase / mannose-6-phosphate isomerase: EXZ61_10435.

## Reaction sequence 55
1. L-Serine <=> O-Acetyl-L-serine. L-Serine + Acetyl-CoA <=> O-Acetyl-L-serine + CoA (R00586, EC 2.3.1.30). Catalysed by serine O-acetyltransferase: cysE (EXZ61_12745).
2. O-Acetyl-L-serine + Hydrogen sulfide <=> L-Cysteine. O-Acetyl-L-serine + Hydrogen sulfide <=> L-Cysteine + Acetate (R00897, EC 2.5.1.47). Catalysed by cysteine synthase: cysK (EXZ61_04535).

This pathway is Metabolic pathways - Rhodoferax aquaticus.
KEGG pathway rhg01100
